ABC transporters - Streptococcus suis ST1 (serotype 1)
KEGG pathway srp02010
Organism: Streptococcus suis ST1 (serotype 1) (Prokaryotes > Bacteria > Bacilli > Streptococcus)
Projected from a reference pathway through KEGG orthologs, so not all of it need apply to this organism.
Class: Environmental Information Processing > Membrane transport

## Interactions and regulation (reference wiring, genes placed by orthology)
Orthophosphate is linked to the complex of SSUST1_0849 [pstB]/SSUST1_0850 [pstB] + SSUST1_0848 [pstA] + SSUST1_0847 [pstC] + pstS (relation type not given).
L-Glutamine is linked to the complex of SSUST1_0916 [glnQ] + SSUST1_0917 [glnH] (relation type not given).
L-Aspartate/L-Glutamate/L-Glutamine is linked to the complex of SSUST1_0598 [peb1A] + SSUST1_0596 [peb1B]/SSUST1_0597 [peb1B] + SSUST1_0599 [peb1C] (relation type not given).
Spermidine/Putrescine is linked to the complex of SSUST1_1030 [potA] + SSUST1_1029 [potB] + potC + SSUST1_1027 [potD] (relation type not given).
L-Cystine is linked to the complex of SSUST1_1964 [tcyC] + SSUST1_1965 [tcyB]/SSUST1_0310 [tcyB] + SSUST1_1966 [tcyA]/SSUST1_0309 [tcyA] (relation type not given).
L-Arginine/L-Lysine/L-Histidine is linked to the complex of SSUST1_0926 [artP]/SSUST1_0925 [artP] + SSUST1_0495 [artQ] + SSUST1_0496 [artR] (relation type not given).
Maltose/Maltodextrin is linked to SSUST1_1800 [msmX] (relation type not given).
Betaine/Choline/L-Proline is linked to the complex of SSUST1_1477 [opuA] + SSUST1_1476 [opuC] (relation type not given).
Galactose oligosaccharide/Cyclomaltodextrin/Maltodextrin is linked to the complex of SSUST1_1800 [msmX] + malD + malC + SSUST1_2027 [cycB] (relation type not given).
L-Lysine is linked to the complex of SSUST1_1768 [lysY] + SSUST1_1767 [lysX1] (relation type not given).
L-Valine/L-Leucine/L-Isoleucine is linked to the complex of SSUST1_1424 [livF] + SSUST1_1425 [livG] + SSUST1_1426 [livM] + SSUST1_1427 [livH] + SSUST1_1428 [livK] (relation type not given).
Bacitracin is linked to the complex of SSUST1_1470 [braD]/SSUST1_0962 [braD] + SSUST1_1469 [braE]/SSUST1_0963 [braE] (relation type not given).
Melibiose/Raffinose/Isomaltotriose is linked to SSUST1_1800 [msmX] (relation type not given).
Mannitol/D-Sorbitol is linked to SSUST1_1800 [msmX] (relation type not given).
D-Methionine is linked to the complex of SSUST1_1655 [metN] + SSUST1_1654 [metI] + SSUST1_1657 [metQ] (relation type not given).
Sucrose/Maltose/alpha,alpha-Trehalose is linked to SSUST1_1800 [msmX] (relation type not given).
Aldotetraouronic acid is linked to the complex of SSUST1_1806 [lplC] + SSUST1_1807 [lplB] + SSUST1_1805 [lplA] (relation type not given).
Cellobiose is linked to SSUST1_1800 [msmX] (relation type not given).
alpha-1,5-L-Arabinobiose/alpha-1,5-L-Arabinotriose/alpha-1,5-L-Arabinotetraose is linked to SSUST1_1800 [msmX] (relation type not given).
Chitobiose is linked to SSUST1_1800 [msmX] (relation type not given).
D-Glucose/D-Mannose is linked to SSUST1_1800 [msmX] (relation type not given).
Adenosine/Inosine/Uridine is linked to the complex of SSUST1_0864 [bmpA] + SSUST1_0867 [nupC] + SSUST1_0865 [nupA] + SSUST1_0866 [nupB] (relation type not given).
Zinc cation is linked to the complex of SSUST1_0125 [znuC] + SSUST1_0126 [znuB] + lmb/adcA (relation type not given).
Zinc cation/Manganese/Fe2+ is linked to the complex of SSUST1_1982 [troB] + SSUST1_1980 [troD] + SSUST1_1981 [troC] + SSUST1_1986 [troA] (relation type not given).
Biotin is linked to SSUST1_0511 [bioY] (relation type not given).
Biotin is linked to the complex of SSUST1_2063 [ecfT]/SSUST1_0409 [ecfT]/SSUST1_0283 [ecfT] + SSUST1_2065 [ecfA1] + SSUST1_0511 [bioY] + cbiO (relation type not given).

## Genes
SSUST1_1027: spermidine/putrescine-binding periplasmic protein [K11069]
potC (SSUST1_1028): spermidine/putrescine ABC transporter permease protein [K11070]
SSUST1_1029: binding-protein-dependent transport systems inner membrane component [K11071]
SSUST1_1030: ABC-type spermidine/putrescine transport system, ATPase component [K11072; EC 7.6.2.11]
SSUST1_1476: ABC-type glycine betaine transport system protein [K05845]
SSUST1_1477: ABC-type proline/glycine betaine transport system, ATPase component [K05847; EC 7.6.2.9]
SSUST1_1800: ABC transporter related protein [K10112; EC 7.5.2.-]
SSUST1_2027: ABC transporter substrate-binding protein - maltose/maltodextrin [K15770]
malC (SSUST1_2028): maltose/maltodextrin ABC transport system permease protein [K15771]
malD (SSUST1_2029): maltose/maltodextrin ABC transport system permease protein [K15772]
SSUST1_1805: ABC-type sugar transport system, periplasmic component [K17318]
SSUST1_1807: ABC transporter, permease protein [K17319]
SSUST1_1806: ABC transporter membrane spanning permease - sugar transport [K17320]
SSUST1_0864: basic membrane lipoprotein [K07335]
SSUST1_0866: inner-membrane translocator [K23535]
SSUST1_0867: ABC transporter permease protein [K23536]
SSUST1_0865: ABC-type uncharacterized transport system, ATPase component [K23537]
pstS (SSUST1_0846): putative phosphate ABC transporter, extracellular phosphate-binding lipoprotein [K02040]
SSUST1_0847: ABC-type phosphate transport system, permease component [K02037]
SSUST1_0848: putative phosphate ABC transporter (permease protein) [K02038]
SSUST1_0849: ABC-type phosphate transport system, ATPase component [K02036; EC 7.3.2.1]
SSUST1_0850: ABC-type phosphate transport system, ATPase component [K02036; EC 7.3.2.1]
SSUST1_0917: putative glutamine ABC transporter, glutamine-binding protein/permease protein [K10036]
SSUST1_0916: ABC-type polar amino acid transport system, ATPase component [K10038; EC 7.4.2.1]
SSUST1_0598: glutamine ABC transporter substrate-binding protein [K10039]
SSUST1_0596: ABC-type amino acid transport system, permease component [K10040]
SSUST1_0597: amino acid ABC transporter, permease protein [K10040]
SSUST1_0599: ABC-type polar amino acid transport system, ATPase component [K10041; EC 7.4.2.1]
SSUST1_1966: amino acid ABC transporter periplasmic protein [K02424]
SSUST1_0309: extracellular solute-binding protein family 3 [K02424]
SSUST1_1965: polar amino acid ABC transporter, inner membrane subunit [K10009]
SSUST1_0310: polar amino acid ABC transporter, inner membrane subunit [K10009]
SSUST1_1964: putative amino acid ABC transporter, ATP-binding protein [K10010; EC 7.4.2.1]
SSUST1_0926: amino acid ABC transporter periplasmic protein [K23059]
SSUST1_0925: putative amino acid transporter, amino acid-binding protein [K23059]
SSUST1_0495: polar amino acid ABC transporter, inner membrane subunit [K17077]
SSUST1_0496: putative amino acid ABC transporter, ATP-binding protein [K23060; EC 7.4.2.1]
SSUST1_1767: amino acid ABC transporter, amino acid-binding protein/permease protein [K17073]
SSUST1_1768: amino acid ABC transporter ATP-binding protein [K17076]
SSUST1_1428: Extracellular ligand-binding receptor [K01999]
SSUST1_1427: branched chain amino acid ABC transporter permease [K01997]
SSUST1_1426: ABC-type branched-chain amino acid transport system, permease component [K01998]
SSUST1_1425: ABC-type branched-chain amino acid transport system, ATPase component [K01995]
SSUST1_1424: ABC transporter related protein [K01996]
SSUST1_1657: ABC-type metal ion transport system, periplasmic component/surface antigen [K02073]
SSUST1_1654: binding-protein-dependent transport systems inner membrane component [K02072]
SSUST1_1655: putative D-methionine transport ATP-binding protein [K02071]
lmb (SSUST1_0339): laminin binding protein [K09815]
adcA (SSUST1_0127): zinc-binding protein AdcA precursor [K09815]
SSUST1_0126: ABC-type Mn2+/Zn2+ transport system, permease component [K09816]
SSUST1_0125: ABC-type Mn/Zn transport system, ATPase component [K09817; EC 7.2.2.20]
SSUST1_1986: high-affinity zinc uptake system protein znuA precursor [K11707]
SSUST1_1981: metal cation ABC transporter membrane protein [K11708]
SSUST1_1980: zinc ABC transporter, permease protein [K11709]
SSUST1_1982: ATP-binding ABC transport protein [K11710; EC 7.2.2.5]
SSUST1_0511: BioY protein [K03523]
SSUST1_2063: ABC-type cobalt transport system, permease component CbiQ-related transporters [K16785]
SSUST1_0409: ABC-type cobalt transport system, permease component CbiQ-related transporters [K16785]
SSUST1_0283: ABC-type cobalt transport system, permease component CbiQ-related transporters [K16785]
SSUST1_2065: ABC transporter related protein [K16786; EC 7.-.-.-]
cbiO (SSUST1_2064): cobalt transporter ATP-binding subunit [K16787; EC 7.-.-.-]
SSUST1_1469: ABC transporter, permease protein [K19084]
SSUST1_0963: putative transporter permease protein [K19084]
SSUST1_1470: peptide ABC transporter ATPase [K19083]
SSUST1_0962: ABC transporter related protein [K19083]
ftsX (SSUST1_0545): putative cell division protein [K09811]
SSUST1_0544: ATPase involved in cell division [K09812]
SSUST1_0293: ABC transporter, ATP-binding/permease protein [K18889]
SSUST1_0292: ABC transporter, ATP-binding/permease protein [K18890]
SSUST1_0057: ABC-type multidrug transport system, ATPase and permease component [K18104; EC 7.6.2.2]
SSUST1_1937: putative ABC transporter ATP-binding protein [K18891]
SSUST1_1936: ABC-type multidrug transport system, ATPase and permease component [K18892]
SSUST1_0556: ABC transporter related protein [K18217]
SSUST1_1037: ABC transporter, ATP-binding/permease protein [K18887]
SSUST1_0885: ABC transporter ATP-binding membrane protein [K18887]
SSUST1_0886: ABC-type multidrug transport system, ATPase and permease component [K18888]
SSUST1_0604: ABC transporter ATPase [K18231]
